methylaspartate cycle in an organism or community that the file does not name
Subsystem of filtered-Reactions.tbl (DriesClose/Validation-PaRMMoSaHN), a genome-scale metabolic model of an organism or community that the file does not name. It holds 10 reactions and 8 genes.

1. L-Glutamate:NAD+ oxidoreductase (deaminating) (rxn00182_c0), EC 1.4.1.2
   H2O + NAD + L-Glutamate <=> H+ + NH3 + NADH + 2-Oxoglutarate  (cytosol)
   Genes: NOEMGP_08955 or NOEMGP_13105 or NOEMGP_13325

2. citrate hydroxymutase (rxn00973_c0), EC 4.2.1.3, 4.2.1.4
   Citrate <=> Isocitrate  (cytosol)
   Genes: NOEMGP_00490 or NOEMGP_01900

3. isocitrate hydro-lyase (cis-aconitate-forming) (rxn01388_c0), EC 4.2.1.3, 4.2.1.4
   Isocitrate <=> H2O + cis-Aconitate  (cytosol)
   Genes: NOEMGP_00490 or NOEMGP_01900

4. citrate hydro-lyase (cis-aconitate-forming) (rxn00974_c0), EC 4.2.1.3, 4.2.1.4
   Citrate <=> H2O + cis-Aconitate  (cytosol)
   Genes: NOEMGP_00490 or NOEMGP_01900

5. isocitrate hydro-lyase (cis-aconitate-forming) (rxn15280_c0), EC 4.2.1.3, 4.2.1.4
   D-threo-Isocitric acid <=> H2O + cis-Aconitate  (cytosol)
   Genes: NOEMGP_00490 or NOEMGP_01900

6. isocitrate hydro-lyase (cis-aconitate-forming) (rxn15281_c0), EC 4.2.1.3, 4.2.1.4
   D-erythro-Isocitric acid <=> H2O + cis-Aconitate  (cytosol)
   Genes: NOEMGP_00490 or NOEMGP_01900

7. Propanoyl-CoA:carbon-dioxide ligase (ADP-forming) (rxn01355_c0), EC 6.4.1.3
   ATP + H2CO3 + Propionyl-CoA => H+ + ADP + Phosphate + D-methylmalonyl-CoA  (cytosol)
   Genes: NOEMGP_03770 or NOEMGP_04045 or NOEMGP_11075

8. butanoyl-CoA:carbon-dioxide ligase (ADP-forming) (rxn14157_c0), EC 6.4.1.3
   4 H+ + ATP + H2CO3 + Butyryl-CoA => ADP + Phosphate + Ethylmalonyl-CoA  (cytosol)
   Genes: NOEMGP_03770 or NOEMGP_04045 or NOEMGP_11075

9. citrate hydroxymutase (rxn15171_c0), EC 4.2.1.3, 4.2.1.4
   Citrate <=> D-threo-Isocitric acid  (cytosol)
   Genes: NOEMGP_00490 or NOEMGP_01900

10. citrate hydroxymutase (rxn15172_c0), EC 4.2.1.3, 4.2.1.4
   Citrate <=> D-erythro-Isocitric acid  (cytosol)
   Genes: NOEMGP_00490 or NOEMGP_01900